One subsystem of AGORA2 Escherichia coli p0305293 2, a genome-scale metabolic model of Escherichia coli p0305293 2, version 2.01: 23 reactions and 17 genes.

1. Carbamoyl-Phosphate Synthase (Glutamine-Hydrolysing), EC 6.3.5.5
   2 ATP + L-glutamine + H2O + Bicarbonate => 2 ADP + Carbamoyl phosphate + L-glutamate + 2 H+ + phosphate  (cytosol)
   Genes: 1116090.3.373_4.peg or 1116090.3.374_1.peg

2. aspartate carbamoyltransferase, EC 2.1.3.2
   L-aspartate + Carbamoyl phosphate => N-Carbamoyl-L-aspartate + H+ + phosphate  (cytosol)
   Genes: 1116090.3.4949_5.peg

3. Dihydroorotase, EC 3.5.2.3
   (S)-dihydroorotate + H2O <=> N-Carbamoyl-L-aspartate + H+  (cytosol)
   Genes: 1116090.3.1475_6.peg

4. CTP Synthase (Glutamine), EC 6.3.4.2
   ATP + L-glutamine + H2O + UTP => ADP + CTP + L-glutamate + 2 H+ + phosphate  (cytosol)
   Genes: 1116090.3.3326_19.peg

5. dihydoorotic acid dehydrogenase (quinone8), EC 1.3.5.2
   (S)-dihydroorotate + Ubiquinone-8 => Orotate + Ubiquinol-8  (cytosol)
   Genes: 1116090.3.1355_12.peg

6. Orotidine-5-phosphate pyrophosphate phosphoribosyltransferase, EC 2.4.2.10
   Orotate + 5-Phospho-alpha-D-ribose 1-diphosphate => Orotidine 5-phosphate + Diphosphate  (cytosol)
   Genes: 1116090.3.4261_13.peg

7. Orotidine-5-Phosphate Decarboxylase, EC 4.1.1.23
   H+ + Orotidine 5-phosphate => CO2 + UMP  (cytosol)
   Genes: 1116090.3.1791_14.peg

8. dihydroorotic acid (menaquinone-8), EC 1.3.5.2
   (S)-dihydroorotate + Menaquinone 8 => Menaquinol 8 + Orotate  (cytosol)
   Genes: 1116090.3.1355_12.peg

9. Uridine Kinase (ATP:Uridine), EC 2.7.1.213, 2.7.1.48
   ATP + Uridine => ADP + H+ + UMP  (cytosol)
   Genes: ECP03052932_RS13255

10. cytidine kinase (dCTP:Cytidine), EC 2.7.1.48
   Cytidine + dCTP => CMP + dCDP + H+  (cytosol)
   Genes: ECP03052932_RS13255

11. cytidine kinase (dUTP:Cytidine), EC 2.7.1.48
   Cytidine + dUTP => CMP + dUDP + H+  (cytosol)
   Genes: ECP03052932_RS13255

12. cytidine kinase (dATP:Cytidine), EC 2.7.1.48
   Cytidine + dATP => CMP + dADP + H+  (cytosol)
   Genes: ECP03052932_RS13255

13. cytidine kinase (dGTP:Cytidine), EC 2.7.1.48
   Cytidine + dGTP => CMP + dGDP + H+  (cytosol)
   Genes: ECP03052932_RS13255

14. cytidine kinase (dTTP:Cytidine), EC 2.7.1.48
   Cytidine + dTTP => CMP + dTDP + H+  (cytosol)
   Genes: ECP03052932_RS13255

15. uridine kinase (GTP:Uridine), EC 2.7.1.48
   GTP + Uridine => GDP + H+ + UMP  (cytosol)
   Genes: ECP03052932_RS13255

16. uridine kinase (ITP:Uridine), EC 2.7.1.48
   ITP(3-) + Uridine => H+ + IDP(3-) + UMP  (cytosol)
   Genes: ECP03052932_RS13255

17. uridine kinase (UTP:Uridine), EC 2.7.1.48
   Uridine + UTP => H+ + UDP + UMP  (cytosol)
   Genes: ECP03052932_RS13255

18. uridine kinase (dCTP:Uridine), EC 2.7.1.48
   dCTP + Uridine => dCDP + H+ + UMP  (cytosol)
   Genes: ECP03052932_RS13255

19. uridine kinase (dUTP:Uridine), EC 2.7.1.48
   dUTP + Uridine => dUDP + H+ + UMP  (cytosol)
   Genes: ECP03052932_RS13255

20. uridine kinase (dATP:Uridine), EC 2.7.1.48
   dATP + Uridine => dADP + H+ + UMP  (cytosol)
   Genes: ECP03052932_RS13255

21. uridine kinase (dGTP:Uridine), EC 2.7.1.48
   dGTP + Uridine => dGDP + H+ + UMP  (cytosol)
   Genes: ECP03052932_RS13255

22. uridine kinase (dTTP:Uridine), EC 2.7.1.48
   dTTP + Uridine => dTDP + H+ + UMP  (cytosol)
   Genes: ECP03052932_RS13255

23. yUMP synthetase, EC 4.2.1.70
   alpha-D-Ribose 5-phosphate + uracil <=> H2O + Pseudouridine 5-phosphate  (cytosol)
   Genes: (ECP03052932_RS19465 and ECP03052932_RS14510) or (ECP03052932_RS08290 and ECP03052932_RS07620 and ECP03052932_RS08980 and ECP03052932_RS15840 and ECP03052932_RS02060 and ECP03052932_RS13875)

Subsystem: Pyrimidine synthesis